AGORA2 Enterococcus faecium PC4 1: Aminosugar metabolism
Organism: Enterococcus faecium PC4 1
15 reactions and 23 genes.

1. N-Acetylglucosamine Kinase, EC 2.7.1.59
   N-acetyl-D-glucosamine + ATP => N-acetyl-D-glucosamine 6-phosphate(2-) + ADP + proton  (cytosol)

2. N-Acetylglucosamine-6-Phosphate Deacetylase, EC 3.5.1.25
   N-acetyl-D-glucosamine 6-phosphate(2-) + Water => Acetate + D-Glucosamine 6-phosphate  (cytosol)
   Genes: WP_002292705.1 or CUO_RS04160

3. Glucosamine-6-Phosphate Deaminase, EC 3.5.99.6
   D-Glucosamine 6-phosphate + Water => D-Fructose 6-phosphate + Ammonium  (cytosol)
   Genes: CUO_RS13535 or nagB [WP_002287787.1]

4. Glutamine-Fructose-6-Phosphate Transaminase, EC 2.6.1.16
   D-Fructose 6-phosphate + L-glutamine => D-Glucosamine 6-phosphate + L-glutamate  (cytosol)
   Genes: 791161.5.684.peg

5. N-acetylmannosamine 6-phosphate epimerase, EC 5.1.3.9
   N-acetyl-D-mannosamine 6-phosphate(2-) <=> N-acetyl-D-glucosamine 6-phosphate(2-)  (cytosol)
   Genes: WP_002316285.1 or CUO_RS04500

6. UDPglucosamine 4-epimerase
   UDP-glucosamine <=> UDP-galactosamine  (cytosol)
   Genes: CUO_RS10160 or CUO_RS07565 or CUO_RS05460 or WP_002313527.1 or WP_002313525.1

7. UDP-N-Acetylglucosamine Diphosphorylase, EC 2.7.7.23
   N-Acetyl-D-glucosamine 1-phosphate + proton + UTP => Diphosphate + UDP-N-acetyl-alpha-D-glucosamine(2-)  (cytosol)
   Genes: 791161.5.1868_5_4.peg

8. UDP-N-acetylglucosamine 2-epimerase, EC 5.1.3.14
   UDP-N-acetyl-alpha-D-glucosamine(2-) <=> UDP-N-acetyl-D-mannosamine  (cytosol)
   Genes: CUO_RS10180 or WP_002316404.1

9. beta-1,4-N-acetylmannosaminyltransferase, EC 2.4.1.187
   UDP-N-acetyl-D-mannosamine + Undecaprenyl diphospho N-acetyl-glucosamine <=> N-Acetyl-beta-D-mannosaminyl-1,4-N-acetyl-D- glucosaminyldiphosphoundecaprenol + proton + UDP  (cytosol)

10. UDP-N-acetyl-D-glucosamine 2-epimerase (Hydrolysis), EC 3.2.1.183, 5.1.3.14, 5.1.3.7
   Water + UDP-N-acetyl-alpha-D-glucosamine(2-) <=> N-acetyl-D-mannosamine + proton + UDP  (cytosol)
   Genes: CUO_RS10180 or WP_002316404.1

11. N-acetylneuraminate synthase, EC 2.5.1.56, 4.1.3.19
   N-acetyl-D-mannosamine + Water + Phosphoenolpyruvate => N-acetylneuraminate + hydrogenphosphate  (cytosol)
   Genes: WP_002292731.1

12. N-Acetyl-D-Mannosamine Kinase, EC 2.7.1.60
   N-acetyl-D-mannosamine + ATP => N-acetyl-D-mannosamine 6-phosphate(2-) + ADP + proton  (cytosol)
   Genes: CUO_RS14520 or WP_002308583.1 or CUO_RS09765

13. N-Acetylneuraminate 9-Phosphate Pyruvate-Lyase (Pyruvate-Phosphorylating), EC 2.5.1.57
   N-acetyl-D-mannosamine 6-phosphate(2-) + Water + Phosphoenolpyruvate => N-Acetylneuraminate 9-phosphate + hydrogenphosphate  (cytosol)
   Genes: WP_002292731.1

14. UDP-N-Acetylglucosamine 4-Epimerase, EC 5.1.3.7
   UDP-N-acetyl-alpha-D-glucosamine(2-) <=> UDP-N-acetyl-D-galactosamine(2-)  (cytosol)
   Genes: WP_002313525.1 or WP_002313527.1 or CUO_RS05460 or CUO_RS07565 or CUO_RS10160

15. UDP-N-acetylglucosamine 1-carboxyvinyltransferase (EC 2.5.1.7)
   Phosphoenolpyruvate + UDP-N-acetyl-alpha-D-glucosamine(2-) <=> hydrogenphosphate + UDP-N-acetyl-3-O-(1-carboxyvinyl)-D-glucosamine  (cytosol)
   Genes: WP_002308580.1 or WP_002290334.1 or CUO_RS09750 or CUO_RS16385

Genes: WP_002292731.1, WP_002292705.1, CUO_RS04160, WP_002316285.1, CUO_RS04500, CUO_RS14520, WP_002308583.1, CUO_RS09765, CUO_RS10160, CUO_RS07565, CUO_RS05460, WP_002313527.1, WP_002313525.1, CUO_RS13535, nagB, 791161.5.684.peg, CUO_RS10180, WP_002316404.1, WP_002308580.1, WP_002290334.1, CUO_RS09750, CUO_RS16385, 791161.5.1868_5_4.peg